Biosynthesis of secondary metabolites - Neisseria lisongii (part 2 of 2)
KEGG pathway nls01110
Organism: Neisseria lisongii (Prokaryotes > Bacteria > Betaproteobacteria > Neisseria)
Genes are placed on KEGG's reference pathway by orthology. The organism may not use every step.

Further reactions:
- Glycine <=> Ammonia. Glycine + Tetrahydrofolate + NAD+ <=> 5,10-Methylenetetrahydrofolate + Ammonia + CO2 + NADH + H+ (R01221, EC 1.4.1.27). Catalysed by glycine cleavage system P protein (glycine dehydrogenase): gcvP (PJU73_00990); dihydrolipoyl dehydrogenase: lpdA (PJU73_03300), PJU73_04865, lpdA (PJU73_05805); glycine cleavage system T protein (aminomethyltransferase): gcvT (PJU73_00965); glycine cleavage system H protein: gcvH (PJU73_00975).
- Demethylmenaquinol <=> Menaquinol. Demethylmenaquinol + S-Adenosyl-L-methionine <=> Menaquinol + S-Adenosyl-L-homocysteine (R09736, EC 2.1.1.163). Catalysed by demethylmenaquinone methyltransferase / 2-methoxy-6-polyprenyl-1,4-benzoquinol methylase: ubiE.
- D-Mannose 6-phosphate <=> D-Mannose 1-phosphate (R01818, EC 5.4.2.8). Catalysed by phosphomannomutase / phosphoglucomutase: PJU73_03550.
- Anthraniloyl-CoA <=> 2-Methylquinolin-4-ol. Anthraniloyl-CoA + 2 Malonyl-CoA <=> 2-Methylquinolin-4-ol + 3 CO2 + 3 CoA (R12049, EC 2.3.1.-). Catalysed by acyl carrier protein: PJU73_02645, PJU73_02650, PJU73_02740, acpP (PJU73_06550).
- Indoleglycerol phosphate <=> Indole. Indoleglycerol phosphate <=> Indole + D-Glyceraldehyde 3-phosphate (R02340, EC 4.2.1.20). Catalysed by tryptophan synthase alpha chain: trpA; tryptophan synthase beta chain: trpB.
- L-Methionine <=> S-Adenosyl-L-methionine. Orthophosphate + Diphosphate + S-Adenosyl-L-methionine <=> ATP + L-Methionine + H2O (R00177, EC 2.5.1.6). Catalysed by S-adenosylmethionine synthetase: metK (PJU73_00590).
- Prephenate <=> L-Arogenate. Oxaloacetate + L-Arogenate <=> L-Aspartate + Prephenate (R01731, EC 2.6.1.57). Catalysed by aromatic-amino-acid transaminase: PJU73_01260.
- L-Arogenate <=> L-Phenylalanine. L-Arogenate <=> L-Phenylalanine + H2O + CO2 (R00691, EC 4.2.1.51). Catalysed by chorismate mutase / prephenate dehydratase: pheA.
- L-Glutamate + L-Cysteine => gamma-L-Glutamyl-L-cysteine. ATP + L-Glutamate + L-Cysteine <=> ADP + Orthophosphate + gamma-L-Glutamyl-L-cysteine (R00894, EC 6.3.2.2). Catalysed by glutamate---cysteine ligase: gshA (PJU73_03120).
- trans,trans-Farnesyl diphosphate <=> di-trans,poly-cis-Undecaprenyl diphosphate. trans,trans-Farnesyl diphosphate + 8 Isopentenyl diphosphate <=> di-trans,poly-cis-Undecaprenyl diphosphate + 8 Diphosphate (R06447, EC 2.5.1.31). Catalysed by undecaprenyl diphosphate synthase: PJU73_07660.
- trans,trans-Farnesyl diphosphate <=> all-trans-Octaprenyl diphosphate. trans,trans-Farnesyl diphosphate + 5 Isopentenyl diphosphate <=> all-trans-Octaprenyl diphosphate + 5 Diphosphate (R09248, EC 2.5.1.90). Catalysed by octaprenyl-diphosphate synthase: PJU73_00195.
- Acyl-carrier protein + Malonyl-CoA <=> Malonyl-[acyl-carrier protein]. Malonyl-CoA + Acyl-carrier protein <=> CoA + Malonyl-[acyl-carrier protein] (R01626, EC 2.3.1.39). Catalysed by [acyl-carrier-protein] S-malonyltransferase: fabD (PJU73_09505).
- Acetyl-CoA <=> Malonyl-CoA. ATP + Acetyl-CoA + HCO3- <=> ADP + Orthophosphate + Malonyl-CoA (R00742, EC 6.4.1.2). Catalysed by acetyl-CoA carboxylase, biotin carboxylase subunit: accC (PJU73_06155); acetyl-CoA carboxylase carboxyl transferase subunit alpha: PJU73_01705; acetyl-CoA carboxylase carboxyl transferase subunit beta: accD (PJU73_05175); acetyl-CoA carboxylase biotin carboxyl carrier protein: accB (PJU73_06150).
- Malonyl-CoA <=> Dodecanoyl-[acyl-carrier protein]. Malonyl-CoA + Acetyl-CoA <=> Dodecanoyl-[acyl-carrier protein] (R11671). Catalysed by 3-oxoacyl-[acyl-carrier protein] reductase: fabG (PJU73_02690), fabG (PJU73_09495); enoyl-[acyl-carrier protein] reductase I: fabI (PJU73_09125); [acyl-carrier-protein] S-malonyltransferase: fabD.
- L-Aspartate <=> Oxaloacetate. L-Aspartate + 2-Oxoglutarate <=> Oxaloacetate + L-Glutamate (R00355, EC 2.6.1.1). Catalysed by aspartate aminotransferase: PJU73_02035.
- Pyruvate <=> Phosphoenolpyruvate. ATP + Pyruvate + H2O <=> AMP + Phosphoenolpyruvate + Orthophosphate (R00199, EC 2.7.9.2). Catalysed by pyruvate, water dikinase: ppsA (PJU73_02285).
- Pyruvate <=> Phosphoenolpyruvate. ATP + Pyruvate <=> ADP + Phosphoenolpyruvate (R00200, EC 2.7.1.40). Catalysed by pyruvate kinase: pyk (PJU73_09030).
- Pyruvate <=> Acetyl-CoA. Pyruvate + CoA + NAD+ <=> Acetyl-CoA + CO2 + NADH + H+ (R00209, EC 1.2.1.104). Catalysed by pyruvate dehydrogenase E1 component: aceE (PJU73_03290); dihydrolipoyl dehydrogenase: lpdA, PJU73_04865; pyruvate dehydrogenase E2 component (dihydrolipoyllysine-residue acetyltransferase): aceF (PJU73_03295).
- 4-Coumarate <=> 4-Hydroxystyrene. 4-Coumarate <=> 4-Hydroxystyrene + CO2 (R02952, EC 4.1.1.102). Catalysed by flavin prenyltransferase: PJU73_09065.
- L-Tyrosine <=> 3-(4-Hydroxyphenyl)pyruvate. L-Tyrosine + 2-Oxoglutarate <=> 3-(4-Hydroxyphenyl)pyruvate + L-Glutamate (R00734, EC 2.6.1.1, 2.6.1.57, 2.6.1.9). Catalysed by aspartate aminotransferase: PJU73_02035; histidinol-phosphate aminotransferase: hisC; aromatic-amino-acid transaminase: PJU73_01260.
- Dimethylallyl diphosphate <=> tRNA containing 6-isopentenyladenosine. Dimethylallyl diphosphate + tRNA adenine <=> Diphosphate + tRNA containing 6-isopentenyladenosine (R01122, EC 2.5.1.75). Catalysed by tRNA dimethylallyltransferase: miaA (PJU73_03365).
- Dimethylallyl diphosphate <=> 1-Hydroxy-2-methyl-2-butenyl 4-diphosphate. Dimethylallyl diphosphate + 2 Oxidized ferredoxin + H2O <=> 1-Hydroxy-2-methyl-2-butenyl 4-diphosphate + 2 Reduced ferredoxin + 2 H+ (R08210, EC 1.17.7.4). Catalysed by 4-hydroxy-3-methylbut-2-en-1-yl diphosphate reductase: ispH.
- Menaquinone <=> Menaquinol. Menaquinone + H+ + NADH <=> Menaquinol + NAD+ (R02964, EC 1.6.5.2). Catalysed by NAD(P)H dehydrogenase (quinone): wrbA (PJU73_00545).
- Isochorismate <=> Salicylate. Isochorismate <=> Salicylate + Pyruvate (R06602, EC 4.2.99.21). Catalysed by isochorismate pyruvate lyase: PJU73_07850.
- Phylloquinol <=> Phylloquinone. Phylloquinone + NADH + H+ <=> Phylloquinol + NAD+ (R03816, EC 1.6.5.2). Catalysed by NAD(P)H dehydrogenase (quinone): wrbA.
- L-Valine <=> 3-Methyl-2-oxobutanoic acid. L-Valine + Pyruvate <=> 3-Methyl-2-oxobutanoic acid + L-Alanine (R01215, EC 2.6.1.66). Catalysed by alanine-synthesizing transaminase: PJU73_03960.
- 2-Oxoglutarate <=> Succinyl-CoA. 2-Oxoglutarate + CoA + NAD+ <=> Succinyl-CoA + CO2 + NADH + H+ (R08549, EC 1.2.1.105). Catalysed by 2-oxoglutarate dehydrogenase E1 component: PJU73_05815; dihydrolipoyl dehydrogenase: lpdA, PJU73_04865; 2-oxoglutarate dehydrogenase E2 component (dihydrolipoamide succinyltransferase): odhB (PJU73_05810).
- L-Glutamate <=> L-Glutamyl 5-phosphate. ATP + L-Glutamate <=> ADP + L-Glutamyl 5-phosphate (R00239, EC 2.7.2.11). Catalysed by glutamate 5-kinase: proB (PJU73_07785).
- L-Glutamate <=> N-Acetyl-L-glutamate. Acetyl-CoA + L-Glutamate <=> CoA + N-Acetyl-L-glutamate (R00259, EC 2.3.1.1). Catalysed by glutamate N-acetyltransferase / amino-acid N-acetyltransferase: argJ (PJU73_09160); amino-acid N-acetyltransferase: argA (PJU73_07335).
- N-Acetyl-L-glutamate <=> N-Acetyl-L-glutamate 5-phosphate. ATP + N-Acetyl-L-glutamate <=> ADP + N-Acetyl-L-glutamate 5-phosphate (R02649, EC 2.7.2.8). Catalysed by acetylglutamate kinase: argB (PJU73_04260).
- Uroporphyrinogen I <=> Coproporphyrinogen I. Uroporphyrinogen I <=> Coproporphyrinogen I + 4 CO2 (R04972, EC 4.1.1.37). Catalysed by uroporphyrinogen decarboxylase: hemE.
- Heme <=> Biliverdin-IX-delta. Heme + 3 Reduced acceptor + 3 Oxygen <=> Biliverdin-IX-delta + CO + Fe2+ + 3 Acceptor + 3 H2O (R11816, EC 1.14.99.58). Catalysed by heme oxygenase (biliverdin-IX-beta and delta-forming): PJU73_02980.
- 3-Phospho-D-glycerate <=> 3-Phospho-D-glyceroyl phosphate. ATP + 3-Phospho-D-glycerate <=> ADP + 3-Phospho-D-glyceroyl phosphate (R01512, EC 2.7.2.3). Catalysed by phosphoglycerate kinase: PJU73_08310.
- L-Serine <=> Pyruvate. L-Serine <=> Pyruvate + Ammonia (R00220, EC 4.3.1.17, 4.3.1.19). Catalysed by L-serine dehydratase: PJU73_04115; threonine dehydratase: ilvA (PJU73_04405).
- L-Serine <=> O-Phospho-L-serine. O-Phospho-L-serine + H2O <=> L-Serine + Orthophosphate (R00582, EC 3.1.3.3). Catalysed by phosphoserine phosphatase: serB (PJU73_01160).
- O-Phospho-L-serine <=> 3-Phosphonooxypyruvate. O-Phospho-L-serine + 2-Oxoglutarate <=> 3-Phosphonooxypyruvate + L-Glutamate (R04173, EC 2.6.1.52). Catalysed by phosphoserine aminotransferase: serC (PJU73_06010).
- 2-(2'-Methylthio)ethylmalic acid <=> 3-(2'-Methylthio)ethylmalic acid (R08620, EC 4.2.1.170). Catalysed by 3-isopropylmalate/(R)-2-methylmalate dehydratase large subunit: leuC.
- 2-Oxo-5-methylthiopentanoic acid <=> Homomethionine. 2-Oxo-5-methylthiopentanoic acid + L-Amino acid <=> Homomethionine + 2-Oxo acid (R08622, EC 2.6.1.-). Catalysed by branched-chain amino acid aminotransferase: ilvE.
- L-Homocysteine <=> L-Methionine. 5-Methyltetrahydropteroyltri-L-glutamate + L-Homocysteine <=> Tetrahydropteroyltri-L-glutamate + L-Methionine (R04405, EC 2.1.1.14). Catalysed by 5-methyltetrahydropteroyltriglutamate--homocysteine methyltransferase: metE (PJU73_02990).
- D-Glycerate <=> 2-Phospho-D-glycerate. D-Glycerate + ATP <=> 2-Phospho-D-glycerate + ADP (R08572, EC 2.7.1.165). Catalysed by glycerate 2-kinase: PJU73_02560.
- 2-Phospho-D-glycerate <=> Phosphoenolpyruvate. 2-Phospho-D-glycerate <=> Phosphoenolpyruvate + H2O (R00658, EC 4.2.1.11). Catalysed by enolase 1/2/3: eno (PJU73_03875).
- 2-Phospho-D-glycerate <=> 3-Phospho-D-glycerate (R01518, EC 5.4.2.11). Catalysed by 2,3-bisphosphoglycerate-dependent phosphoglycerate mutase: PJU73_00490.
- Ammonia <=> L-Glutamine. L-Glutamine + H2O <=> L-Glutamate + Ammonia (R00256, EC 6.3.5.5). Catalysed by carbamoyl-phosphate synthase large subunit: carB; carbamoyl-phosphate synthase small subunit: carA.
- L-Proline <=> (S)-1-Pyrroline-5-carboxylate. L-Proline + NAD+ <=> (S)-1-Pyrroline-5-carboxylate + NADH + H+ (R01248, EC 1.5.1.2). Catalysed by pyrroline-5-carboxylate reductase: proC (PJU73_08470).
- L-Proline <=> (S)-1-Pyrroline-5-carboxylate. L-Proline + NADP+ <=> (S)-1-Pyrroline-5-carboxylate + NADPH + H+ (R01251, EC 1.5.1.2). Catalysed by pyrroline-5-carboxylate reductase: proC.
- L-Proline <=> (S)-1-Pyrroline-5-carboxylate. L-Proline + Quinone <=> (S)-1-Pyrroline-5-carboxylate + Hydroquinone (R01253, EC 1.5.5.2). Catalysed by RHH-type transcriptional regulator, proline utilization regulon repressor / proline dehydrogenase / delta 1-pyrroline-5-carboxylate dehydrogenase: putA (PJU73_01390).
- CDP-diacylglycerol <=> Phosphatidylserine. CDP-diacylglycerol + L-Serine <=> CMP + Phosphatidylserine (R01800, EC 2.7.8.8). Catalysed by CDP-diacylglycerol---serine O-phosphatidyltransferase: pssA (PJU73_05045).
- Phosphatidylserine <=> Phosphatidylethanolamine. Phosphatidylserine <=> Phosphatidylethanolamine + CO2 (R02055, EC 4.1.1.65). Catalysed by phosphatidylserine decarboxylase: PJU73_01535.
- Phosphatidate <=> CDP-diacylglycerol. CTP + Phosphatidate <=> Diphosphate + CDP-diacylglycerol (R01799, EC 2.7.7.41). Catalysed by phosphatidate cytidylyltransferase: PJU73_07655.
- Phosphatidate <=> 1-Acyl-sn-glycerol 3-phosphate. Phosphatidate + CoA <=> 1-Acyl-sn-glycerol 3-phosphate + Acyl-CoA (R02241, EC 2.3.1.51). Catalysed by 1-acyl-sn-glycerol-3-phosphate acyltransferase: PJU73_04875, PJU73_06720.
- 1,2-Diacyl-sn-glycerol <=> Phosphatidate. ATP + 1,2-Diacyl-sn-glycerol <=> ADP + Phosphatidate (R02240, EC 2.7.1.107). Catalysed by diacylglycerol kinase (ATP): PJU73_01850.
- Phosphatidylcholine <=> (9Z,12Z,15Z)-Octadecatrienoic acid. Phosphatidylcholine + H2O <=> 1-Acyl-sn-glycero-3-phosphocholine + (9Z,12Z,15Z)-Octadecatrienoic acid (R07859, EC 3.1.1.4). Catalysed by phospholipase A1/A2: PJU73_00745.
- Phosphatidylcholine <=> (9Z,12Z,15Z)-Octadecatrienoic acid. Phosphatidylcholine + H2O <=> 2-Acyl-sn-glycero-3-phosphocholine + (9Z,12Z,15Z)-Octadecatrienoic acid (R07860, EC 3.1.1.32). Catalysed by phospholipase A1/A2: PJU73_00745.
- ADP <=> ATP. ATP + NDP <=> ADP + Nucleoside triphosphate (R00331, EC 2.7.4.6). Catalysed by nucleoside-diphosphate kinase: ndk (PJU73_04600).
- L-Glutamate 5-semialdehyde <=> L-Glutamyl 5-phosphate. L-Glutamate 5-semialdehyde + Orthophosphate + NADP+ <=> L-Glutamyl 5-phosphate + NADPH + H+ (R03313, EC 1.2.1.41). Catalysed by glutamate-5-semialdehyde dehydrogenase: PJU73_02210.
- N-Acetyl-L-glutamate 5-semialdehyde <=> N-Acetyl-L-glutamate 5-phosphate. N-Acetyl-L-glutamate 5-semialdehyde + Orthophosphate + NADP+ <=> N-Acetyl-L-glutamate 5-phosphate + NADPH + H+ (R03443, EC 1.2.1.38). Catalysed by N-acetyl-gamma-glutamyl-phosphate reductase: argC (PJU73_06980).
- S-Adenosylmethioninamine + Putrescine <=> Spermidine. S-Adenosylmethioninamine + Putrescine <=> 5'-Methylthioadenosine + Spermidine (R01920, EC 2.5.1.16). Catalysed by spermidine synthase: PJU73_03045.
- sn-Glycerol 3-phosphate <=> Glycerone phosphate. sn-Glycerol 3-phosphate + NAD+ <=> Glycerone phosphate + NADH + H+ (R00842, EC 1.1.1.94). Catalysed by glycerol-3-phosphate dehydrogenase (NAD(P)+): PJU73_06735.
- sn-Glycerol 3-phosphate <=> Glycerone phosphate. sn-Glycerol 3-phosphate + NADP+ <=> Glycerone phosphate + NADPH + H+ (R00844, EC 1.1.1.94). Catalysed by glycerol-3-phosphate dehydrogenase (NAD(P)+): PJU73_06735.
- sn-Glycerol 3-phosphate <=> 1-Acyl-sn-glycerol 3-phosphate. Acyl phosphate + sn-Glycerol 3-phosphate <=> 1-Acyl-sn-glycerol 3-phosphate + Orthophosphate (R12241, EC 2.3.1.275). Catalysed by acyl phosphate:glycerol-3-phosphate acyltransferase: plsY (PJU73_03510).
- D-Ribulose 5-phosphate <=> D-Xylulose 5-phosphate (R01529, EC 5.1.3.1). Catalysed by ribulose-phosphate 3-epimerase: rpe (PJU73_03955).
- 2-Polyprenyl-6-methoxy-1,4-benzoquinone <=> 2-Polyprenyl-3-methyl-6-methoxy-1,4-benzoquinone. 2-Polyprenyl-6-methoxy-1,4-benzoquinone + S-Adenosyl-L-methionine <=> 2-Polyprenyl-3-methyl-6-methoxy-1,4-benzoquinone + S-Adenosyl-L-homocysteine (R08774). Catalysed by demethylmenaquinone methyltransferase / 2-methoxy-6-polyprenyl-1,4-benzoquinol methylase: ubiE.
- D-Fructose 1,6-bisphosphate <=> Glycerone phosphate + D-Glyceraldehyde 3-phosphate (R01068, EC 4.1.2.13). Catalysed by fructose-bisphosphate aldolase, class II: fba (PJU73_07035).
- D-Glyceraldehyde 3-phosphate <=> Glycerone phosphate (R01015, EC 5.3.1.1). Catalysed by triosephosphate isomerase (TIM): tpiA (PJU73_00260).
- D-Glyceraldehyde 3-phosphate <=> 3-Phospho-D-glyceroyl phosphate. D-Glyceraldehyde 3-phosphate + Orthophosphate + NAD+ <=> 3-Phospho-D-glyceroyl phosphate + NADH + H+ (R01061, EC 1.2.1.12). Catalysed by glyceraldehyde 3-phosphate dehydrogenase (phosphorylating): gap (PJU73_08205), gap (PJU73_09210).
- D-Glyceraldehyde 3-phosphate + D-Fructose 6-phosphate <=> D-Erythrose 4-phosphate + D-Xylulose 5-phosphate. D-Fructose 6-phosphate + D-Glyceraldehyde 3-phosphate <=> D-Erythrose 4-phosphate + D-Xylulose 5-phosphate (R01067, EC 2.2.1.1). Catalysed by transketolase: tkt (PJU73_02770).
- D-Glyceraldehyde 3-phosphate + Sedoheptulose 7-phosphate <=> D-Xylulose 5-phosphate + D-Ribose 5-phosphate. Sedoheptulose 7-phosphate + D-Glyceraldehyde 3-phosphate <=> D-Ribose 5-phosphate + D-Xylulose 5-phosphate (R01641, EC 2.2.1.1). Catalysed by transketolase: tkt.
- D-Ribose 5-phosphate <=> 5-Phospho-alpha-D-ribose 1-diphosphate. ATP + D-Ribose 5-phosphate <=> AMP + 5-Phospho-alpha-D-ribose 1-diphosphate (R01049, EC 2.7.6.1). Catalysed by ribose-phosphate pyrophosphokinase: PJU73_03165.
- D-Ribose 5-phosphate <=> D-Ribulose 5-phosphate (R01056, EC 5.3.1.6). Catalysed by ribose 5-phosphate isomerase A: rpiA (PJU73_03655).
- D-Glyceraldehyde 3-phosphate + Sedoheptulose 7-phosphate <=> D-Erythrose 4-phosphate + D-Fructose 6-phosphate. Sedoheptulose 7-phosphate + D-Glyceraldehyde 3-phosphate <=> D-Erythrose 4-phosphate + D-Fructose 6-phosphate (R08575, EC 2.2.1.2). Catalysed by transaldolase: tal (PJU73_06510).
- D-Fructose 6-phosphate <=> D-Fructose 1,6-bisphosphate. D-Fructose 1,6-bisphosphate + H2O <=> D-Fructose 6-phosphate + Orthophosphate (R00762, EC 3.1.3.11). Catalysed by fructose-1,6-bisphosphatase I: PJU73_03425.
- 2-Oxoadipate <=> Glutaryl-CoA. 2-Oxoadipate + CoA + NAD+ <=> Glutaryl-CoA + CO2 + NADH + H+ (R01933, EC 1.2.1.-). Catalysed by dihydrolipoyl dehydrogenase: lpdA, PJU73_04865; 2-oxoglutarate dehydrogenase E2 component (dihydrolipoamide succinyltransferase): odhB.
- Indole <=> L-Tryptophan. L-Serine + Indole <=> L-Tryptophan + H2O (R00674, EC 4.2.1.20). Catalysed by tryptophan synthase alpha chain: trpA; tryptophan synthase beta chain: trpB.
- Prephenate <=> 3-(4-Hydroxyphenyl)pyruvate. Prephenate + NAD+ <=> 3-(4-Hydroxyphenyl)pyruvate + CO2 + NADH + H+ (R01728, EC 1.3.1.12). Catalysed by prephenate dehydrogenase: PJU73_07160.
- Isocitrate <=> Oxalosuccinate. Isocitrate + NADP+ <=> Oxalosuccinate + NADPH + H+ (R01899, EC 1.1.1.42). Catalysed by isocitrate dehydrogenase: PJU73_05990.
- Oxalosuccinate <=> 2-Oxoglutarate. Oxalosuccinate <=> 2-Oxoglutarate + CO2 (R00268, EC 1.1.1.42). Catalysed by isocitrate dehydrogenase: PJU73_05990.
- (S)-Malate <=> Oxaloacetate. (S)-Malate + Quinone <=> Oxaloacetate + Hydroquinone (R00361, EC 1.1.5.4). Catalysed by malate dehydrogenase (quinone): PJU73_07700.
- (S)-Malate <=> Fumarate. (S)-Malate <=> Fumarate + H2O (R01082, EC 4.2.1.2). Catalysed by fumarate hydratase, class I: PJU73_04720.
- D-Glucose 1-phosphate <=> alpha-D-Glucose 6-phosphate (R00959, EC 5.4.2.2). Catalysed by phosphomannomutase / phosphoglucomutase: PJU73_03550.
- alpha-D-Glucose 6-phosphate <=> beta-D-Glucose 6-phosphate (R02739, EC 5.3.1.9). Catalysed by glucose-6-phosphate isomerase: pgi (PJU73_09410).
- beta-D-Glucose 6-phosphate <=> D-Glucono-1,5-lactone 6-phosphate. beta-D-Glucose 6-phosphate + NADP+ <=> D-Glucono-1,5-lactone 6-phosphate + NADPH + H+ (R02736, EC 1.1.1.363, 1.1.1.49). Catalysed by glucose-6-phosphate 1-dehydrogenase: zwf (PJU73_05100).
- D-Glucono-1,5-lactone 6-phosphate <=> 6-Phospho-D-gluconate. D-Glucono-1,5-lactone 6-phosphate + H2O <=> 6-Phospho-D-gluconate (R02035, EC 3.1.1.31). Catalysed by 6-phosphogluconolactonase: pgl (PJU73_05095).
- 6-Phospho-D-gluconate <=> D-Ribulose 5-phosphate. 6-Phospho-D-gluconate + NADP+ <=> D-Ribulose 5-phosphate + CO2 + NADPH + H+ (R01528, EC 1.1.1.44). Catalysed by 6-phosphogluconate dehydrogenase: gnd (PJU73_08190).
- 6-Phospho-D-gluconate <=> D-Ribulose 5-phosphate. 6-Phospho-D-gluconate + NAD+ <=> D-Ribulose 5-phosphate + CO2 + NADH + H+ (R10221, EC 1.1.1.343). Catalysed by 6-phosphogluconate dehydrogenase: gnd.
- beta-D-Glucose 6-phosphate <=> D-Glucono-1,5-lactone 6-phosphate. beta-D-Glucose 6-phosphate + NAD+ <=> D-Glucono-1,5-lactone 6-phosphate + NADH + H+ (R10907, EC 1.1.1.363). Catalysed by glucose-6-phosphate 1-dehydrogenase: zwf.
- alpha-D-Glucose 6-phosphate <=> beta-D-Fructose 6-phosphate (R02740, EC 5.3.1.9). Catalysed by glucose-6-phosphate isomerase: pgi.
- alpha-D-Glucose 6-phosphate <=> D-Fructose 6-phosphate (R13199, EC 5.3.1.9). Catalysed by glucose-6-phosphate isomerase: pgi.
- D-Glucose 1-phosphate <=> D-Glucose 6-phosphate (R08639, EC 5.4.2.2). Catalysed by phosphomannomutase / phosphoglucomutase: PJU73_03550.
- D-Glucose 6-phosphate <=> D-Glucose. ATP + D-Glucose <=> ADP + D-Glucose 6-phosphate (R00299, EC 2.7.1.2). Catalysed by glucokinase: PJU73_05090.
- D-Gluconic acid <=> 6-Phospho-D-gluconate. ATP + D-Gluconic acid <=> ADP + 6-Phospho-D-gluconate (R01737, EC 2.7.1.12). Catalysed by gluconokinase: PJU73_00465.
- D-Glucose 6-phosphate <=> D-Fructose 6-phosphate (R00771, EC 5.3.1.9). Catalysed by glucose-6-phosphate isomerase: pgi.
- 1D-myo-Inositol 3-phosphate <=> myo-Inositol. 1D-myo-Inositol 3-phosphate + H2O <=> myo-Inositol + Orthophosphate (R01187, EC 3.1.3.25). Catalysed by myo-inositol-1(or 4)-monophosphatase: PJU73_02520, PJU73_09465.
- L-Homoserine <=> O-Succinyl-L-homoserine. Succinyl-CoA + L-Homoserine <=> CoA + O-Succinyl-L-homoserine (R01777, EC 2.3.1.46). Catalysed by homoserine O-acetyltransferase/O-succinyltransferase: PJU73_04390.
- O-Succinyl-L-homoserine <=> Succinate + L-Cystathionine. O-Succinyl-L-homoserine + L-Cysteine <=> L-Cystathionine + Succinate (R03260, EC 2.5.1.48). Catalysed by cystathionine gamma-synthase: PJU73_02385.
- Succinate <=> Fumarate. Quinone + Succinate <=> Hydroquinone + Fumarate (R02164, EC 1.3.5.1). Catalysed by succinate dehydrogenase flavoprotein subunit: sdhA (PJU73_05835); succinate dehydrogenase iron-sulfur subunit: PJU73_05830; succinate dehydrogenase cytochrome b subunit: sdhC (PJU73_05845); succinate dehydrogenase membrane anchor subunit: sdhD (PJU73_05840).
- Succinate <=> Succinyl-CoA. Succinyl-CoA + Acetate <=> Acetyl-CoA + Succinate (R10343, EC 2.8.3.18). Catalysed by succinyl-CoA:acetate CoA-transferase: PJU73_05680.
- L-Threonine <=> 2-Oxobutanoate. L-Threonine <=> 2-Oxobutanoate + Ammonia (R00996, EC 4.3.1.19). Catalysed by threonine dehydratase: ilvA.
- Fe-coproporphyrin III <=> Coproporphyrin III. Fe-coproporphyrin III + 2 H+ <=> Coproporphyrin III + Fe2+ (R11329, EC 4.99.1.9). Catalysed by protoporphyrin/coproporphyrin ferrochelatase: hemH.
- Aminofructose 6-phosphate <=> Iminoerythrose 4-phosphate. Aminofructose 6-phosphate + D-Ribose 5-phosphate <=> Iminoerythrose 4-phosphate + Sedoheptulose 7-phosphate (R06590, EC 2.2.1.1). Catalysed by transketolase: tkt.
- AMP <=> ADP. ATP + AMP <=> 2 ADP (R00127, EC 2.7.4.3). Catalysed by adenylate kinase: adk (PJU73_02050).
- IMP <=> 1-(5'-Phosphoribosyl)-5-formamido-4-imidazolecarboxamide. IMP + H2O <=> 1-(5'-Phosphoribosyl)-5-formamido-4-imidazolecarboxamide (R01127, EC 3.5.4.10). Catalysed by phosphoribosylaminoimidazolecarboxamide formyltransferase / IMP cyclohydrolase: purH (PJU73_00720).
- IMP <=> Xanthosine 5'-phosphate. IMP + NAD+ + H2O <=> Xanthosine 5'-phosphate + NADH + H+ (R01130, EC 1.1.1.205). Catalysed by IMP dehydrogenase: guaB (PJU73_03080).
- Xanthosine 5'-phosphate <=> Xanthine. Xanthosine 5'-phosphate + Diphosphate <=> Xanthine + 5-Phospho-alpha-D-ribose 1-diphosphate (R02142, EC 2.4.2.8). Catalysed by hypoxanthine phosphoribosyltransferase: PJU73_00385.
- Xanthosine 5'-phosphate <=> Xanthosine. Xanthosine 5'-phosphate + H2O <=> Xanthosine + Orthophosphate (R02719, EC 3.1.3.5). Catalysed by 5'/3'-nucleotidase: surE (PJU73_02875).
- L-Asparagine <=> L-Aspartate. L-Asparagine + H2O <=> L-Aspartate + Ammonia (R00485, EC 3.5.1.1). Catalysed by L-asparaginase: PJU73_01240.
- Sulfate <=> Adenylyl sulfate. ATP + Sulfate <=> Diphosphate + Adenylyl sulfate (R00529, EC 2.7.7.4). Catalysed by sulfate adenylyltransferase subunit 1: PJU73_04290; sulfate adenylyltransferase subunit 2: cysD (PJU73_03600).
- N-Acetylornithine <=> L-Ornithine. N-Acetylornithine + H2O <=> Acetate + L-Ornithine (R00669, EC 3.5.1.16). Catalysed by acetylornithine deacetylase: argE (PJU73_05770).
- 5-Phosphoribosylamine <=> 5-Phospho-alpha-D-ribose 1-diphosphate. 5-Phosphoribosylamine + Diphosphate + L-Glutamate <=> L-Glutamine + 5-Phospho-alpha-D-ribose 1-diphosphate + H2O (R01072, EC 2.4.2.14). Catalysed by amidophosphoribosyltransferase: purF (PJU73_05360).
- L-Leucine <=> 4-Methyl-2-oxopentanoate. L-Leucine + 2-Oxoglutarate <=> 4-Methyl-2-oxopentanoate + L-Glutamate (R01090, EC 2.6.1.42). Catalysed by branched-chain amino acid aminotransferase: ilvE.
- alpha-D-Glucose <=> beta-D-Glucose (R01602, EC 5.1.3.3). Catalysed by aldose 1-epimerase: PJU73_03540.
- beta-D-Glucose <=> beta-D-Glucose 6-phosphate. ATP + beta-D-Glucose <=> ADP + beta-D-Glucose 6-phosphate (R01600, EC 2.7.1.2). Catalysed by glucokinase: PJU73_05090.
- Apo-[acyl-carrier protein] <=> Acyl-carrier protein. CoA + Apo-[acyl-carrier protein] <=> Adenosine 3',5'-bisphosphate + Acyl-carrier protein (R01625, EC 2.7.8.7). Catalysed by holo-[acyl-carrier protein] synthase: acpS (PJU73_00780).
- alpha-D-Glucose <=> alpha-D-Glucose 6-phosphate. ATP + alpha-D-Glucose <=> ADP + alpha-D-Glucose 6-phosphate (R01786, EC 2.7.1.2). Catalysed by glucokinase: PJU73_05090.
- 5-Phosphoribosylamine <=> 5'-Phosphoribosylglycinamide. ATP + 5-Phosphoribosylamine + Glycine <=> ADP + Orthophosphate + 5'-Phosphoribosylglycinamide (R04144, EC 6.3.4.13). Catalysed by phosphoribosylamine---glycine ligase: purD (PJU73_08105).
- 5'-Phosphoribosylglycinamide <=> 5'-Phosphoribosyl-N-formylglycinamide. 10-Formyltetrahydrofolate + 5'-Phosphoribosylglycinamide <=> Tetrahydrofolate + 5'-Phosphoribosyl-N-formylglycinamide (R04325, EC 2.1.2.2). Catalysed by phosphoribosylglycinamide formyltransferase 1: purN (PJU73_05075).
- 5'-Phosphoribosyl-N-formylglycinamide <=> 2-(Formamido)-N1-(5'-phosphoribosyl)acetamidine. ATP + 5'-Phosphoribosyl-N-formylglycinamide + L-Glutamine + H2O <=> ADP + Orthophosphate + 2-(Formamido)-N1-(5'-phosphoribosyl)acetamidine + L-Glutamate (R04463, EC 6.3.5.3). Catalysed by phosphoribosylformylglycinamidine synthase: purL (PJU73_05135).
- 2-(Formamido)-N1-(5'-phosphoribosyl)acetamidine <=> Aminoimidazole ribotide. ATP + 2-(Formamido)-N1-(5'-phosphoribosyl)acetamidine <=> ADP + Orthophosphate + Aminoimidazole ribotide (R04208, EC 6.3.3.1). Catalysed by phosphoribosylformylglycinamidine cyclo-ligase: purM (PJU73_01670).
- Aminoimidazole ribotide <=> 5-Carboxyamino-1-(5-phospho-D-ribosyl)imidazole. ATP + Aminoimidazole ribotide + HCO3- <=> ADP + Orthophosphate + 5-Carboxyamino-1-(5-phospho-D-ribosyl)imidazole (R07404, EC 6.3.4.18). Catalysed by 5-(carboxyamino)imidazole ribonucleotide synthase: PJU73_03255.
- 5-Carboxyamino-1-(5-phospho-D-ribosyl)imidazole <=> 1-(5-Phospho-D-ribosyl)-5-amino-4-imidazolecarboxylate (R07405, EC 5.4.99.18). Catalysed by 5-(carboxyamino)imidazole ribonucleotide mutase: purE (PJU73_01675).
- 1-(5-Phospho-D-ribosyl)-5-amino-4-imidazolecarboxylate <=> 1-(5'-Phosphoribosyl)-5-amino-4-(N-succinocarboxamide)-imidazole. ATP + 1-(5-Phospho-D-ribosyl)-5-amino-4-imidazolecarboxylate + L-Aspartate <=> ADP + Orthophosphate + 1-(5'-Phosphoribosyl)-5-amino-4-(N-succinocarboxamide)-imidazole (R04591, EC 6.3.2.6). Catalysed by phosphoribosylaminoimidazole-succinocarboxamide synthase: PJU73_01490.
- 1-(5'-Phosphoribosyl)-5-amino-4-(N-succinocarboxamide)-imidazole <=> 1-(5'-Phosphoribosyl)-5-amino-4-imidazolecarboxamide. 1-(5'-Phosphoribosyl)-5-amino-4-(N-succinocarboxamide)-imidazole <=> Fumarate + 1-(5'-Phosphoribosyl)-5-amino-4-imidazolecarboxamide (R04559, EC 4.3.2.2). Catalysed by adenylosuccinate lyase: purB (PJU73_07915).
- 1-(5'-Phosphoribosyl)-5-amino-4-imidazolecarboxamide <=> 1-(5'-Phosphoribosyl)-5-formamido-4-imidazolecarboxamide. 10-Formyltetrahydrofolate + 1-(5'-Phosphoribosyl)-5-amino-4-imidazolecarboxamide <=> Tetrahydrofolate + 1-(5'-Phosphoribosyl)-5-formamido-4-imidazolecarboxamide (R04560, EC 2.1.2.3). Catalysed by phosphoribosylaminoimidazolecarboxamide formyltransferase / IMP cyclohydrolase: purH.
- 2-Octaprenyl-6-methoxy-1,4-benzoquinone <=> 2-Octaprenyl-3-methyl-6-methoxy-1,4-benzoquinone. 2-Octaprenyl-6-methoxy-1,4-benzoquinone + S-Adenosyl-L-methionine <=> 2-Octaprenyl-3-methyl-6-methoxy-1,4-benzoquinone + S-Adenosyl-L-homocysteine (R04990). Catalysed by demethylmenaquinone methyltransferase / 2-methoxy-6-polyprenyl-1,4-benzoquinol methylase: ubiE.
- 2-Octaprenyl-3-methyl-5-hydroxy-6-methoxy-1,4-benzoquinone <=> Ubiquinone-8. 2-Octaprenyl-3-methyl-5-hydroxy-6-methoxy-1,4-benzoquinone + S-Adenosyl-L-methionine <=> Ubiquinone-8 + S-Adenosyl-L-homocysteine (R05614, EC 2.1.1.64). Catalysed by 2-polyprenyl-6-hydroxyphenyl methylase / 3-demethylubiquinone-9 3-methyltransferase: ubiG.
- UDP-glucose <=> D-Glucose 1-phosphate. UTP + D-Glucose 1-phosphate <=> Diphosphate + UDP-glucose (R00289, EC 2.7.7.9). Catalysed by UTP--glucose-1-phosphate uridylyltransferase: galU (PJU73_09320).
- Prephytoene diphosphate <=> all-trans-Phytoene + Diphosphate (R07270, EC 2.5.1.32). Catalysed by 15-cis-phytoene synthase: hpnD.
- Enzyme N6-(dihydrolipoyl)lysine + NAD+ <=> Enzyme N6-(lipoyl)lysine + NADH + H+ (R07618, EC 1.8.1.4). Catalysed by dihydrolipoyl dehydrogenase: lpdA, PJU73_04865.

Other genes on the map:
- plsX (PJU73_09525): phosphate acyltransferase PlsX [K03621; EC 2.3.1.274]

Modules complete in this genome:
- Valine/isoleucine biosynthesis, pyruvate => valine / 2-oxobutanoate => isoleucine (M00019)
- Cysteine biosynthesis, serine => cysteine (M00021)
- Shikimate pathway, phosphoenolpyruvate + erythrose-4P => chorismate (M00022)
- Tryptophan biosynthesis, chorismate => tryptophan (M00023)
- Phenylalanine biosynthesis, chorismate => phenylpyruvate => phenylalanine (M00024)
- Histidine biosynthesis, PRPP => histidine (M00026)
- Threonine biosynthesis, aspartate => homoserine => threonine (M00018)
- Leucine biosynthesis, 2-oxoisovalerate => 2-oxoisocaproate (M00432)
- dTDP-L-Rha biosynthesis, Glc-1P => dTDP-L-Rha (M00793)
